One subsystem of E. coli iJR904 (bioasp/meneco-pp), a genome-scale metabolic model of an organism or community that the file does not name: 6 reactions.
The model file names no subsystems; reactions are grouped by the subsystem or pathway that their identifiers have in BiGG, VMH, KEGG or MetaCyc, so a group may be only a fragment of its pathway.

1. Alanine racemase, EC 5.1.1.1
   ala-L <-> ala-D  (cytosol)

2. D-Amino acid dehydrogenase, EC 1.4.99.1
   ala-D + Flavin adenine dinucleotide oxidized + H2O -> Pyruvate + Flavin adenine dinucleotide reduced + Ammonium  (cytosol)

3. L-asparaginase, EC 3.5.1.1, 3.5.1.38, 3.5.5.4
   asn-L + H2O -> asp-L + Ammonium  (cytosol)

4. Asparagine synthetase, EC 6.3.1.1, 6.3.5.4
   asp-L + ATP C10H12N5O13P3 + Ammonium -> H+ + Diphosphate + asn-L + AMP C10H12N5O7P  (cytosol)

5. L-aspartase, EC 4.3.1.1
   asp-L -> Ammonium + Fumarate  (cytosol)

6. Aspartate transaminase, EC 2.6.1.1
   2-Oxoglutarate + asp-L <-> glu-L + Oxaloacetate  (cytosol)

Subsystem: Alanine and Aspartate Metabolism